Miscellaneous in Lactobacillus paracasei subsp paracasei Lpp122
Subsystem of AGORA2 Lactobacillus paracasei subsp paracasei Lpp122, a genome-scale metabolic model of Lactobacillus paracasei subsp paracasei Lpp122, version 2.01. It holds 10 reactions and 11 genes.
Reactions are grouped by the subsystem they have in other AGORA2 strains.

reaction | equation | compartment | EC | gene rule | PMID
Amide hydrolase | Amide + H2O ⇌ R total + Ammonium | cytoplasm | - | LPP122_RS07930 or LPP122_RS07100 or WP_003566065.1 | -
D-Glyceraldehyde 3-phosphate phosphatase | L-arginine + Glyceraldehyde 3-phosphate ⇌ H+ + L-N2-(2-Carboxyethyl)arginine + phosphate | cytoplasm | - | WP_003567689.1 or LPP122_RS10840 | -
Carboxylic Acid Dissociation | CO2 + H2O ⇌ H+ + Bicarbonate | cytoplasm | 4.2.1.1 | LPP122_RS09765 or WP_003662818.1 | -
alcohol:NAD+ oxidoreductase | 2-Hydroxymethylnaphthalene + NAD+ ⇌ 2-Naphthaldehyde + H+ + NADH | cytoplasm | - | LPP122_RS08720 or LPP122_RS04375 | -
alcohol:NAD+ oxidoreductase | 1-Hydroxymethylnaphthalene + NAD+ ⇌ 1-Naphthaldehyde + H+ + NADH | cytoplasm | - | LPP122_RS08720 or LPP122_RS04375 | -
primary_alcohol:NAD+ oxidoreductase | Primary alcohol + NAD+ ⇌ Aldehyde + H+ + NADH | cytoplasm | - | LPP122_RS08720 or LPP122_RS04375 | -
Peroxidase (Multiple Substrates) | Hydrogen peroxide + methanol → formaldehyde + 2 H2O | cytoplasm | 1.11.1.21, 1.11.1.6, 1.11.1.7 | WP_003563657.1 | -
Secondary_alcohol:NAD+ oxidoreductase | Secondary alcohol + NAD+ ⇌ H+ + Ketone + NADH | cytoplasm | - | LPP122_RS04375 or LPP122_RS08720 | -
CTP:D-Tagatose 6-Phosphate 1-Phosphotransferase | D-tagatofuranose 6-phosphate(2-) + CTP ⇌ D-tagatofuranose 1,6-bisphosphate(4-) + CDP + H+ | cytoplasm | - | LPP122_RS08065 | -
ITP:D-Tagatose 6-Phosphate 1-Phosphotransferase | D-tagatofuranose 6-phosphate(2-) + ITP(3-) ⇌ D-tagatofuranose 1,6-bisphosphate(4-) + H+ + IDP(3-) | cytoplasm | - | LPP122_RS08065 | -

Genes: LPP122_RS07930, LPP122_RS07100, WP_003566065.1, WP_003567689.1, LPP122_RS10840, LPP122_RS09765, WP_003662818.1, LPP122_RS08720, LPP122_RS04375, WP_003563657.1, LPP122_RS08065